Water-water cycle in an organism or community that the file does not name (part 43 of 57)
Subsystem of Model Exported from COBRA Toolbox (emilpaulitz/PCM), a genome-scale metabolic model of an organism or community that the file does not name. It holds 1323 reactions and 61 genes.

985. photosystem II, EC 1.10.3.9
   2 H2O, water [chloroplast] + 4 H+, proton [chloroplast] + 4 Photon [chloroplast] + 2 Plastoquinone-9 [chloroplast] + 0.00847227 prot_G00279 [chloroplast] + 0.0043989 prot_G00287 [chloroplast] + 0.00585607 prot_G00307 [chloroplast] + 0.00411388 prot_G00566 [chloroplast] + 0.00354605 prot_G00567 [chloroplast] + 0.00863284 prot_G00585 [chloroplast] + 0.0105903 prot_G00714 [chloroplast] + 0.00334461 prot_G00915 [chloroplast] + 0.00721216 prot_G01119 [chloroplast] + 0.00340117 prot_G01583 [chloroplast] + 0.0170967 prot_G01589 [chloroplast] + 0.011025 prot_G01648 [chloroplast] + 0.0266649 prot_G01705 [chloroplast] + 0.0114665 prot_G01724 [chloroplast] + 0.00342562 prot_P56779 [chloroplast] + 0.00150243 prot_P56781 [chloroplast] + 0.0025454 prot_P56782 [chloroplast] + 0.00239724 prot_P56790 [chloroplast] + 0.00163125 prot_P60129 [chloroplast] + 0.00139477 prot_P61839 [chloroplast] + 0.00161446 prot_P62095 [chloroplast] + 0.00152104 prot_P62100 [chloroplast] + 0.00138054 prot_P62109 [chloroplast] + 0.00172321 prot_P62113 [chloroplast] → O2, oxygen [chloroplast] + 4 H+, proton [thylakoidLumen] + 2 Plastoquinol-9 [chloroplast]
   Genes: ATTaz_0_CG10190 and ATTaz_0_CG10310 and ATTaz_0_CG10360 and ATTaz_0_CG10700 and ATTaz_0_CG11080 and ATTaz_0_1G42060 and ATTaz_0_1G59500 and ATTaz_0_1G70150 and ATTaz_0_2G13910 and ATTaz_0_2G29660 and ATTaz_0_2G29860 and ATTaz_0_3G30370 and ATTaz_0_3G46400 and ATTaz_0_4G28460 and AtCg00070 and AtCg00080 and AtCg00220 and AtCg00300 and AtCg00550 and AtCg00560 and AtCg00570 and AtCg00580 and AtCg00690 and AtCg00700

986. photosystem II, EC 1.10.3.9
   2 H2O, water [chloroplast] + 4 H+, proton [chloroplast] + 4 Photon [chloroplast] + 2 Plastoquinone-9 [chloroplast] + 0.00847227 prot_G00279 [chloroplast] + 0.0043989 prot_G00287 [chloroplast] + 0.00585607 prot_G00307 [chloroplast] + 0.00411388 prot_G00566 [chloroplast] + 0.00354605 prot_G00567 [chloroplast] + 0.00863284 prot_G00585 [chloroplast] + 0.0105903 prot_G00714 [chloroplast] + 0.00334461 prot_G00915 [chloroplast] + 0.00721216 prot_G01119 [chloroplast] + 0.00340117 prot_G01676 [chloroplast] + 0.0118793 prot_G01703 [chloroplast] + 0.0266649 prot_G01705 [chloroplast] + 0.0170967 prot_G01706 [chloroplast] + 0.0114665 prot_G01724 [chloroplast] + 0.00342562 prot_P56779 [chloroplast] + 0.00150243 prot_P56781 [chloroplast] + 0.0025454 prot_P56782 [chloroplast] + 0.00239724 prot_P56790 [chloroplast] + 0.00163125 prot_P60129 [chloroplast] + 0.00139477 prot_P61839 [chloroplast] + 0.00161446 prot_P62095 [chloroplast] + 0.00152104 prot_P62100 [chloroplast] + 0.00138054 prot_P62109 [chloroplast] + 0.00172321 prot_P62113 [chloroplast] → O2, oxygen [chloroplast] + 4 H+, proton [thylakoidLumen] + 2 Plastoquinol-9 [chloroplast]
   Genes: ATTaz_0_CG10110 and ATTaz_0_CG10310 and ATTaz_0_CG10360 and ATTaz_0_CG10860 and ATTaz_0_CG10990 and ATTaz_0_1G42060 and ATTaz_0_1G59500 and ATTaz_0_1G70150 and ATTaz_0_2G13910 and ATTaz_0_2G29660 and ATTaz_0_2G29860 and ATTaz_0_3G30370 and ATTaz_0_3G46400 and ATTaz_0_4G28460 and AtCg00070 and AtCg00080 and AtCg00220 and AtCg00300 and AtCg00550 and AtCg00560 and AtCg00570 and AtCg00580 and AtCg00690 and AtCg00700

987. photosystem II, EC 1.10.3.9
   2 H2O, water [chloroplast] + 4 H+, proton [chloroplast] + 4 Photon [chloroplast] + 2 Plastoquinone-9 [chloroplast] + 0.00847227 prot_G00279 [chloroplast] + 0.0043989 prot_G00287 [chloroplast] + 0.00585607 prot_G00307 [chloroplast] + 0.00411388 prot_G00566 [chloroplast] + 0.00354605 prot_G00567 [chloroplast] + 0.00863284 prot_G00585 [chloroplast] + 0.0105903 prot_G00714 [chloroplast] + 0.00334461 prot_G00915 [chloroplast] + 0.00721216 prot_G01119 [chloroplast] + 0.0170967 prot_G01604 [chloroplast] + 0.00340117 prot_G01683 [chloroplast] + 0.0118793 prot_G01703 [chloroplast] + 0.0266649 prot_G01705 [chloroplast] + 0.0114665 prot_G01724 [chloroplast] + 0.00342562 prot_P56779 [chloroplast] + 0.00150243 prot_P56781 [chloroplast] + 0.0025454 prot_P56782 [chloroplast] + 0.00239724 prot_P56790 [chloroplast] + 0.00163125 prot_P60129 [chloroplast] + 0.00139477 prot_P61839 [chloroplast] + 0.00161446 prot_P62095 [chloroplast] + 0.00152104 prot_P62100 [chloroplast] + 0.00138054 prot_P62109 [chloroplast] + 0.00172321 prot_P62113 [chloroplast] → O2, oxygen [chloroplast] + 4 H+, proton [thylakoidLumen] + 2 Plastoquinol-9 [chloroplast]
   Genes: ATTaz_0_CG10110 and ATTaz_0_CG10310 and ATTaz_0_CG10360 and ATTaz_0_CG10850 and ATTaz_0_CG11000 and ATTaz_0_1G42060 and ATTaz_0_1G59500 and ATTaz_0_1G70150 and ATTaz_0_2G13910 and ATTaz_0_2G29660 and ATTaz_0_2G29860 and ATTaz_0_3G30370 and ATTaz_0_3G46400 and ATTaz_0_4G28460 and AtCg00070 and AtCg00080 and AtCg00220 and AtCg00300 and AtCg00550 and AtCg00560 and AtCg00570 and AtCg00580 and AtCg00690 and AtCg00700

988. photosystem II, EC 1.10.3.9
   2 H2O, water [chloroplast] + 4 H+, proton [chloroplast] + 4 Photon [chloroplast] + 2 Plastoquinone-9 [chloroplast] + 0.00847227 prot_G00279 [chloroplast] + 0.0043989 prot_G00287 [chloroplast] + 0.00585607 prot_G00307 [chloroplast] + 0.00411388 prot_G00566 [chloroplast] + 0.00354605 prot_G00567 [chloroplast] + 0.00863284 prot_G00585 [chloroplast] + 0.0105903 prot_G00714 [chloroplast] + 0.00334461 prot_G00915 [chloroplast] + 0.00721216 prot_G01119 [chloroplast] + 0.00340117 prot_G01583 [chloroplast] + 0.0170967 prot_G01604 [chloroplast] + 0.0118793 prot_G01641 [chloroplast] + 0.00884852 prot_G01678 [chloroplast] + 0.0266649 prot_G01705 [chloroplast] + 0.00342562 prot_P56779 [chloroplast] + 0.00150243 prot_P56781 [chloroplast] + 0.0025454 prot_P56782 [chloroplast] + 0.00239724 prot_P56790 [chloroplast] + 0.00163125 prot_P60129 [chloroplast] + 0.00139477 prot_P61839 [chloroplast] + 0.00161446 prot_P62095 [chloroplast] + 0.00152104 prot_P62100 [chloroplast] + 0.00138054 prot_P62109 [chloroplast] + 0.00172321 prot_P62113 [chloroplast] → O2, oxygen [chloroplast] + 4 H+, proton [thylakoidLumen] + 2 Plastoquinol-9 [chloroplast]
   Genes: ATTaz_0_CG10050 and ATTaz_0_CG10250 and ATTaz_0_CG10360 and ATTaz_0_CG10850 and ATTaz_0_CG11080 and ATTaz_0_1G42060 and ATTaz_0_1G59500 and ATTaz_0_1G70150 and ATTaz_0_2G13910 and ATTaz_0_2G29660 and ATTaz_0_2G29860 and ATTaz_0_3G30370 and ATTaz_0_3G46400 and ATTaz_0_4G28460 and AtCg00070 and AtCg00080 and AtCg00220 and AtCg00300 and AtCg00550 and AtCg00560 and AtCg00570 and AtCg00580 and AtCg00690 and AtCg00700

989. photosystem II, EC 1.10.3.9
   2 H2O, water [chloroplast] + 4 H+, proton [chloroplast] + 4 Photon [chloroplast] + 2 Plastoquinone-9 [chloroplast] + 0.00847227 prot_G00279 [chloroplast] + 0.0043989 prot_G00287 [chloroplast] + 0.00585607 prot_G00307 [chloroplast] + 0.00411388 prot_G00566 [chloroplast] + 0.00354605 prot_G00567 [chloroplast] + 0.00863284 prot_G00585 [chloroplast] + 0.0105903 prot_G00714 [chloroplast] + 0.00334461 prot_G00915 [chloroplast] + 0.00721216 prot_G01119 [chloroplast] + 0.00340117 prot_G01583 [chloroplast] + 0.0170967 prot_G01589 [chloroplast] + 0.011025 prot_G01648 [chloroplast] + 0.00884852 prot_G01678 [chloroplast] + 0.0266649 prot_G01705 [chloroplast] + 0.00342562 prot_P56779 [chloroplast] + 0.00150243 prot_P56781 [chloroplast] + 0.0025454 prot_P56782 [chloroplast] + 0.00239724 prot_P56790 [chloroplast] + 0.00163125 prot_P60129 [chloroplast] + 0.00139477 prot_P61839 [chloroplast] + 0.00161446 prot_P62095 [chloroplast] + 0.00152104 prot_P62100 [chloroplast] + 0.00138054 prot_P62109 [chloroplast] + 0.00172321 prot_P62113 [chloroplast] → O2, oxygen [chloroplast] + 4 H+, proton [thylakoidLumen] + 2 Plastoquinol-9 [chloroplast]
   Genes: ATTaz_0_CG10190 and ATTaz_0_CG10250 and ATTaz_0_CG10360 and ATTaz_0_CG10700 and ATTaz_0_CG11080 and ATTaz_0_1G42060 and ATTaz_0_1G59500 and ATTaz_0_1G70150 and ATTaz_0_2G13910 and ATTaz_0_2G29660 and ATTaz_0_2G29860 and ATTaz_0_3G30370 and ATTaz_0_3G46400 and ATTaz_0_4G28460 and AtCg00070 and AtCg00080 and AtCg00220 and AtCg00300 and AtCg00550 and AtCg00560 and AtCg00570 and AtCg00580 and AtCg00690 and AtCg00700

990. photosystem II, EC 1.10.3.9
   2 H2O, water [chloroplast] + 4 H+, proton [chloroplast] + 4 Photon [chloroplast] + 2 Plastoquinone-9 [chloroplast] + 0.00847227 prot_G00279 [chloroplast] + 0.0043989 prot_G00287 [chloroplast] + 0.00585607 prot_G00307 [chloroplast] + 0.00411388 prot_G00566 [chloroplast] + 0.00354605 prot_G00567 [chloroplast] + 0.00863284 prot_G00585 [chloroplast] + 0.0105903 prot_G00714 [chloroplast] + 0.00334461 prot_G00915 [chloroplast] + 0.00721216 prot_G01119 [chloroplast] + 0.0170967 prot_G01604 [chloroplast] + 0.011025 prot_G01648 [chloroplast] + 0.00340117 prot_G01676 [chloroplast] + 0.0266649 prot_G01705 [chloroplast] + 0.0114665 prot_G01724 [chloroplast] + 0.00342562 prot_P56779 [chloroplast] + 0.00150243 prot_P56781 [chloroplast] + 0.0025454 prot_P56782 [chloroplast] + 0.00239724 prot_P56790 [chloroplast] + 0.00163125 prot_P60129 [chloroplast] + 0.00139477 prot_P61839 [chloroplast] + 0.00161446 prot_P62095 [chloroplast] + 0.00152104 prot_P62100 [chloroplast] + 0.00138054 prot_P62109 [chloroplast] + 0.00172321 prot_P62113 [chloroplast] → O2, oxygen [chloroplast] + 4 H+, proton [thylakoidLumen] + 2 Plastoquinol-9 [chloroplast]
   Genes: ATTaz_0_CG10190 and ATTaz_0_CG10310 and ATTaz_0_CG10360 and ATTaz_0_CG10850 and ATTaz_0_CG10860 and ATTaz_0_1G42060 and ATTaz_0_1G59500 and ATTaz_0_1G70150 and ATTaz_0_2G13910 and ATTaz_0_2G29660 and ATTaz_0_2G29860 and ATTaz_0_3G30370 and ATTaz_0_3G46400 and ATTaz_0_4G28460 and AtCg00070 and AtCg00080 and AtCg00220 and AtCg00300 and AtCg00550 and AtCg00560 and AtCg00570 and AtCg00580 and AtCg00690 and AtCg00700

991. photosystem II, EC 1.10.3.9
   2 H2O, water [chloroplast] + 4 H+, proton [chloroplast] + 4 Photon [chloroplast] + 2 Plastoquinone-9 [chloroplast] + 0.00847227 prot_G00279 [chloroplast] + 0.0043989 prot_G00287 [chloroplast] + 0.00585607 prot_G00307 [chloroplast] + 0.00411388 prot_G00566 [chloroplast] + 0.00354605 prot_G00567 [chloroplast] + 0.00863284 prot_G00585 [chloroplast] + 0.0105903 prot_G00714 [chloroplast] + 0.00334461 prot_G00915 [chloroplast] + 0.00721216 prot_G01119 [chloroplast] + 0.00340117 prot_G01676 [chloroplast] + 0.00884852 prot_G01678 [chloroplast] + 0.0118793 prot_G01703 [chloroplast] + 0.0266649 prot_G01705 [chloroplast] + 0.0170967 prot_G01706 [chloroplast] + 0.00342562 prot_P56779 [chloroplast] + 0.00150243 prot_P56781 [chloroplast] + 0.0025454 prot_P56782 [chloroplast] + 0.00239724 prot_P56790 [chloroplast] + 0.00163125 prot_P60129 [chloroplast] + 0.00139477 prot_P61839 [chloroplast] + 0.00161446 prot_P62095 [chloroplast] + 0.00152104 prot_P62100 [chloroplast] + 0.00138054 prot_P62109 [chloroplast] + 0.00172321 prot_P62113 [chloroplast] → O2, oxygen [chloroplast] + 4 H+, proton [thylakoidLumen] + 2 Plastoquinol-9 [chloroplast]
   Genes: ATTaz_0_CG10110 and ATTaz_0_CG10250 and ATTaz_0_CG10360 and ATTaz_0_CG10860 and ATTaz_0_CG10990 and ATTaz_0_1G42060 and ATTaz_0_1G59500 and ATTaz_0_1G70150 and ATTaz_0_2G13910 and ATTaz_0_2G29660 and ATTaz_0_2G29860 and ATTaz_0_3G30370 and ATTaz_0_3G46400 and ATTaz_0_4G28460 and AtCg00070 and AtCg00080 and AtCg00220 and AtCg00300 and AtCg00550 and AtCg00560 and AtCg00570 and AtCg00580 and AtCg00690 and AtCg00700

992. photosystem II, EC 1.10.3.9
   2 H2O, water [chloroplast] + 4 H+, proton [chloroplast] + 4 Photon [chloroplast] + 2 Plastoquinone-9 [chloroplast] + 0.00847227 prot_G00279 [chloroplast] + 0.0043989 prot_G00287 [chloroplast] + 0.00585607 prot_G00307 [chloroplast] + 0.00411388 prot_G00566 [chloroplast] + 0.00354605 prot_G00567 [chloroplast] + 0.00863284 prot_G00585 [chloroplast] + 0.0105903 prot_G00714 [chloroplast] + 0.00334461 prot_G00915 [chloroplast] + 0.00721216 prot_G01119 [chloroplast] + 0.0170967 prot_G01604 [chloroplast] + 0.00884852 prot_G01678 [chloroplast] + 0.00340117 prot_G01683 [chloroplast] + 0.0118793 prot_G01703 [chloroplast] + 0.0266649 prot_G01705 [chloroplast] + 0.00342562 prot_P56779 [chloroplast] + 0.00150243 prot_P56781 [chloroplast] + 0.0025454 prot_P56782 [chloroplast] + 0.00239724 prot_P56790 [chloroplast] + 0.00163125 prot_P60129 [chloroplast] + 0.00139477 prot_P61839 [chloroplast] + 0.00161446 prot_P62095 [chloroplast] + 0.00152104 prot_P62100 [chloroplast] + 0.00138054 prot_P62109 [chloroplast] + 0.00172321 prot_P62113 [chloroplast] → O2, oxygen [chloroplast] + 4 H+, proton [thylakoidLumen] + 2 Plastoquinol-9 [chloroplast]
   Genes: ATTaz_0_CG10110 and ATTaz_0_CG10250 and ATTaz_0_CG10360 and ATTaz_0_CG10850 and ATTaz_0_CG11000 and ATTaz_0_1G42060 and ATTaz_0_1G59500 and ATTaz_0_1G70150 and ATTaz_0_2G13910 and ATTaz_0_2G29660 and ATTaz_0_2G29860 and ATTaz_0_3G30370 and ATTaz_0_3G46400 and ATTaz_0_4G28460 and AtCg00070 and AtCg00080 and AtCg00220 and AtCg00300 and AtCg00550 and AtCg00560 and AtCg00570 and AtCg00580 and AtCg00690 and AtCg00700

993. photosystem II, EC 1.10.3.9
   2 H2O, water [chloroplast] + 4 H+, proton [chloroplast] + 4 Photon [chloroplast] + 2 Plastoquinone-9 [chloroplast] + 0.00847227 prot_G00279 [chloroplast] + 0.0043989 prot_G00287 [chloroplast] + 0.00585607 prot_G00307 [chloroplast] + 0.00411388 prot_G00566 [chloroplast] + 0.00354605 prot_G00567 [chloroplast] + 0.00863284 prot_G00585 [chloroplast] + 0.0105903 prot_G00714 [chloroplast] + 0.00334461 prot_G00915 [chloroplast] + 0.00721216 prot_G01119 [chloroplast] + 0.0118793 prot_G01641 [chloroplast] + 0.00340117 prot_G01676 [chloroplast] + 0.0266649 prot_G01705 [chloroplast] + 0.0170967 prot_G01706 [chloroplast] + 0.0114665 prot_G01724 [chloroplast] + 0.00342562 prot_P56779 [chloroplast] + 0.00150243 prot_P56781 [chloroplast] + 0.0025454 prot_P56782 [chloroplast] + 0.00239724 prot_P56790 [chloroplast] + 0.00163125 prot_P60129 [chloroplast] + 0.00139477 prot_P61839 [chloroplast] + 0.00161446 prot_P62095 [chloroplast] + 0.00152104 prot_P62100 [chloroplast] + 0.00138054 prot_P62109 [chloroplast] + 0.00172321 prot_P62113 [chloroplast] → O2, oxygen [chloroplast] + 4 H+, proton [thylakoidLumen] + 2 Plastoquinol-9 [chloroplast]
   Genes: ATTaz_0_CG10050 and ATTaz_0_CG10310 and ATTaz_0_CG10360 and ATTaz_0_CG10860 and ATTaz_0_CG10990 and ATTaz_0_1G42060 and ATTaz_0_1G59500 and ATTaz_0_1G70150 and ATTaz_0_2G13910 and ATTaz_0_2G29660 and ATTaz_0_2G29860 and ATTaz_0_3G30370 and ATTaz_0_3G46400 and ATTaz_0_4G28460 and AtCg00070 and AtCg00080 and AtCg00220 and AtCg00300 and AtCg00550 and AtCg00560 and AtCg00570 and AtCg00580 and AtCg00690 and AtCg00700

994. photosystem II, EC 1.10.3.9
   2 H2O, water [chloroplast] + 4 H+, proton [chloroplast] + 4 Photon [chloroplast] + 2 Plastoquinone-9 [chloroplast] + 0.00847227 prot_G00279 [chloroplast] + 0.0043989 prot_G00287 [chloroplast] + 0.00585607 prot_G00307 [chloroplast] + 0.00411388 prot_G00566 [chloroplast] + 0.00354605 prot_G00567 [chloroplast] + 0.00863284 prot_G00585 [chloroplast] + 0.00334461 prot_G00915 [chloroplast] + 0.00721216 prot_G01119 [chloroplast] + 0.0106272 prot_G01304 [chloroplast] + 0.00340117 prot_G01626 [chloroplast] + 0.011025 prot_G01648 [chloroplast] + 0.0266649 prot_G01705 [chloroplast] + 0.0170967 prot_G01706 [chloroplast] + 0.0114665 prot_G01724 [chloroplast] + 0.00342562 prot_P56779 [chloroplast] + 0.00150243 prot_P56781 [chloroplast] + 0.0025454 prot_P56782 [chloroplast] + 0.00239724 prot_P56790 [chloroplast] + 0.00163125 prot_P60129 [chloroplast] + 0.00139477 prot_P61839 [chloroplast] + 0.00161446 prot_P62095 [chloroplast] + 0.00152104 prot_P62100 [chloroplast] + 0.00138054 prot_P62109 [chloroplast] + 0.00172321 prot_P62113 [chloroplast] → O2, oxygen [chloroplast] + 4 H+, proton [thylakoidLumen] + 2 Plastoquinol-9 [chloroplast]
   Genes: ATTaz_0_CG10190 and ATTaz_0_CG10310 and ATTaz_0_CG10360 and ATTaz_0_CG10710 and ATTaz_0_CG10990 and ATTaz_0_1G42060 and ATTaz_0_1G59500 and ATTaz_0_1G70150 and ATTaz_0_2G13910 and ATTaz_0_2G29660 and ATTaz_0_2G29860 and ATTaz_0_3G30370 and ATTaz_0_4G28460 and ATTaz_0_5G64940 and AtCg00070 and AtCg00080 and AtCg00220 and AtCg00300 and AtCg00550 and AtCg00560 and AtCg00570 and AtCg00580 and AtCg00690 and AtCg00700

995. photosystem II, EC 1.10.3.9
   2 H2O, water [chloroplast] + 4 H+, proton [chloroplast] + 4 Photon [chloroplast] + 2 Plastoquinone-9 [chloroplast] + 0.00847227 prot_G00279 [chloroplast] + 0.0043989 prot_G00287 [chloroplast] + 0.00585607 prot_G00307 [chloroplast] + 0.00411388 prot_G00566 [chloroplast] + 0.00354605 prot_G00567 [chloroplast] + 0.00863284 prot_G00585 [chloroplast] + 0.0105903 prot_G00714 [chloroplast] + 0.00334461 prot_G00915 [chloroplast] + 0.00721216 prot_G01119 [chloroplast] + 0.0170967 prot_G01604 [chloroplast] + 0.0118793 prot_G01641 [chloroplast] + 0.00340117 prot_G01683 [chloroplast] + 0.0266649 prot_G01705 [chloroplast] + 0.0114665 prot_G01724 [chloroplast] + 0.00342562 prot_P56779 [chloroplast] + 0.00150243 prot_P56781 [chloroplast] + 0.0025454 prot_P56782 [chloroplast] + 0.00239724 prot_P56790 [chloroplast] + 0.00163125 prot_P60129 [chloroplast] + 0.00139477 prot_P61839 [chloroplast] + 0.00161446 prot_P62095 [chloroplast] + 0.00152104 prot_P62100 [chloroplast] + 0.00138054 prot_P62109 [chloroplast] + 0.00172321 prot_P62113 [chloroplast] → O2, oxygen [chloroplast] + 4 H+, proton [thylakoidLumen] + 2 Plastoquinol-9 [chloroplast]
   Genes: ATTaz_0_CG10050 and ATTaz_0_CG10310 and ATTaz_0_CG10360 and ATTaz_0_CG10850 and ATTaz_0_CG11000 and ATTaz_0_1G42060 and ATTaz_0_1G59500 and ATTaz_0_1G70150 and ATTaz_0_2G13910 and ATTaz_0_2G29660 and ATTaz_0_2G29860 and ATTaz_0_3G30370 and ATTaz_0_3G46400 and ATTaz_0_4G28460 and AtCg00070 and AtCg00080 and AtCg00220 and AtCg00300 and AtCg00550 and AtCg00560 and AtCg00570 and AtCg00580 and AtCg00690 and AtCg00700

996. photosystem II, EC 1.10.3.9
   2 H2O, water [chloroplast] + 4 H+, proton [chloroplast] + 4 Photon [chloroplast] + 2 Plastoquinone-9 [chloroplast] + 0.00847227 prot_G00279 [chloroplast] + 0.0043989 prot_G00287 [chloroplast] + 0.00585607 prot_G00307 [chloroplast] + 0.00411388 prot_G00566 [chloroplast] + 0.00354605 prot_G00567 [chloroplast] + 0.00863284 prot_G00585 [chloroplast] + 0.0105903 prot_G00714 [chloroplast] + 0.00334461 prot_G00915 [chloroplast] + 0.00721216 prot_G01119 [chloroplast] + 0.00340117 prot_G01626 [chloroplast] + 0.011025 prot_G01648 [chloroplast] + 0.0266649 prot_G01705 [chloroplast] + 0.0170967 prot_G01706 [chloroplast] + 0.0114665 prot_G01724 [chloroplast] + 0.00342562 prot_P56779 [chloroplast] + 0.00150243 prot_P56781 [chloroplast] + 0.0025454 prot_P56782 [chloroplast] + 0.00239724 prot_P56790 [chloroplast] + 0.00163125 prot_P60129 [chloroplast] + 0.00139477 prot_P61839 [chloroplast] + 0.00161446 prot_P62095 [chloroplast] + 0.00152104 prot_P62100 [chloroplast] + 0.00138054 prot_P62109 [chloroplast] + 0.00172321 prot_P62113 [chloroplast] → O2, oxygen [chloroplast] + 4 H+, proton [thylakoidLumen] + 2 Plastoquinol-9 [chloroplast]
   Genes: ATTaz_0_CG10190 and ATTaz_0_CG10310 and ATTaz_0_CG10360 and ATTaz_0_CG10710 and ATTaz_0_CG10990 and ATTaz_0_1G42060 and ATTaz_0_1G59500 and ATTaz_0_1G70150 and ATTaz_0_2G13910 and ATTaz_0_2G29660 and ATTaz_0_2G29860 and ATTaz_0_3G30370 and ATTaz_0_3G46400 and ATTaz_0_4G28460 and AtCg00070 and AtCg00080 and AtCg00220 and AtCg00300 and AtCg00550 and AtCg00560 and AtCg00570 and AtCg00580 and AtCg00690 and AtCg00700

997. photosystem II, EC 1.10.3.9
   2 H2O, water [chloroplast] + 4 H+, proton [chloroplast] + 4 Photon [chloroplast] + 2 Plastoquinone-9 [chloroplast] + 0.00847227 prot_G00279 [chloroplast] + 0.0043989 prot_G00287 [chloroplast] + 0.00585607 prot_G00307 [chloroplast] + 0.00411388 prot_G00566 [chloroplast] + 0.00354605 prot_G00567 [chloroplast] + 0.00863284 prot_G00585 [chloroplast] + 0.0105903 prot_G00714 [chloroplast] + 0.00334461 prot_G00915 [chloroplast] + 0.00721216 prot_G01119 [chloroplast] + 0.0170967 prot_G01589 [chloroplast] + 0.011025 prot_G01648 [chloroplast] + 0.00340117 prot_G01683 [chloroplast] + 0.0266649 prot_G01705 [chloroplast] + 0.0114665 prot_G01724 [chloroplast] + 0.00342562 prot_P56779 [chloroplast] + 0.00150243 prot_P56781 [chloroplast] + 0.0025454 prot_P56782 [chloroplast] + 0.00239724 prot_P56790 [chloroplast] + 0.00163125 prot_P60129 [chloroplast] + 0.00139477 prot_P61839 [chloroplast] + 0.00161446 prot_P62095 [chloroplast] + 0.00152104 prot_P62100 [chloroplast] + 0.00138054 prot_P62109 [chloroplast] + 0.00172321 prot_P62113 [chloroplast] → O2, oxygen [chloroplast] + 4 H+, proton [thylakoidLumen] + 2 Plastoquinol-9 [chloroplast]
   Genes: ATTaz_0_CG10190 and ATTaz_0_CG10310 and ATTaz_0_CG10360 and ATTaz_0_CG10700 and ATTaz_0_CG11000 and ATTaz_0_1G42060 and ATTaz_0_1G59500 and ATTaz_0_1G70150 and ATTaz_0_2G13910 and ATTaz_0_2G29660 and ATTaz_0_2G29860 and ATTaz_0_3G30370 and ATTaz_0_3G46400 and ATTaz_0_4G28460 and AtCg00070 and AtCg00080 and AtCg00220 and AtCg00300 and AtCg00550 and AtCg00560 and AtCg00570 and AtCg00580 and AtCg00690 and AtCg00700

998. photosystem II, EC 1.10.3.9
   2 H2O, water [chloroplast] + 4 H+, proton [chloroplast] + 4 Photon [chloroplast] + 2 Plastoquinone-9 [chloroplast] + 0.00847227 prot_G00279 [chloroplast] + 0.0043989 prot_G00287 [chloroplast] + 0.00585607 prot_G00307 [chloroplast] + 0.00411388 prot_G00566 [chloroplast] + 0.00354605 prot_G00567 [chloroplast] + 0.00863284 prot_G00585 [chloroplast] + 0.0105903 prot_G00714 [chloroplast] + 0.00334461 prot_G00915 [chloroplast] + 0.00721216 prot_G01119 [chloroplast] + 0.00340117 prot_G01583 [chloroplast] + 0.0170967 prot_G01589 [chloroplast] + 0.0118793 prot_G01703 [chloroplast] + 0.0266649 prot_G01705 [chloroplast] + 0.0114665 prot_G01724 [chloroplast] + 0.00342562 prot_P56779 [chloroplast] + 0.00150243 prot_P56781 [chloroplast] + 0.0025454 prot_P56782 [chloroplast] + 0.00239724 prot_P56790 [chloroplast] + 0.00163125 prot_P60129 [chloroplast] + 0.00139477 prot_P61839 [chloroplast] + 0.00161446 prot_P62095 [chloroplast] + 0.00152104 prot_P62100 [chloroplast] + 0.00138054 prot_P62109 [chloroplast] + 0.00172321 prot_P62113 [chloroplast] → O2, oxygen [chloroplast] + 4 H+, proton [thylakoidLumen] + 2 Plastoquinol-9 [chloroplast]
   Genes: ATTaz_0_CG10110 and ATTaz_0_CG10310 and ATTaz_0_CG10360 and ATTaz_0_CG10700 and ATTaz_0_CG11080 and ATTaz_0_1G42060 and ATTaz_0_1G59500 and ATTaz_0_1G70150 and ATTaz_0_2G13910 and ATTaz_0_2G29660 and ATTaz_0_2G29860 and ATTaz_0_3G30370 and ATTaz_0_3G46400 and ATTaz_0_4G28460 and AtCg00070 and AtCg00080 and AtCg00220 and AtCg00300 and AtCg00550 and AtCg00560 and AtCg00570 and AtCg00580 and AtCg00690 and AtCg00700

999. photosystem II, EC 1.10.3.9
   2 H2O, water [chloroplast] + 4 H+, proton [chloroplast] + 4 Photon [chloroplast] + 2 Plastoquinone-9 [chloroplast] + 0.00847227 prot_G00279 [chloroplast] + 0.0043989 prot_G00287 [chloroplast] + 0.00585607 prot_G00307 [chloroplast] + 0.00411388 prot_G00566 [chloroplast] + 0.00354605 prot_G00567 [chloroplast] + 0.00863284 prot_G00585 [chloroplast] + 0.0105903 prot_G00714 [chloroplast] + 0.00334461 prot_G00915 [chloroplast] + 0.00721216 prot_G01119 [chloroplast] + 0.0170967 prot_G01604 [chloroplast] + 0.011025 prot_G01648 [chloroplast] + 0.00340117 prot_G01676 [chloroplast] + 0.00884852 prot_G01678 [chloroplast] + 0.0266649 prot_G01705 [chloroplast] + 0.00342562 prot_P56779 [chloroplast] + 0.00150243 prot_P56781 [chloroplast] + 0.0025454 prot_P56782 [chloroplast] + 0.00239724 prot_P56790 [chloroplast] + 0.00163125 prot_P60129 [chloroplast] + 0.00139477 prot_P61839 [chloroplast] + 0.00161446 prot_P62095 [chloroplast] + 0.00152104 prot_P62100 [chloroplast] + 0.00138054 prot_P62109 [chloroplast] + 0.00172321 prot_P62113 [chloroplast] → O2, oxygen [chloroplast] + 4 H+, proton [thylakoidLumen] + 2 Plastoquinol-9 [chloroplast]
   Genes: ATTaz_0_CG10190 and ATTaz_0_CG10250 and ATTaz_0_CG10360 and ATTaz_0_CG10850 and ATTaz_0_CG10860 and ATTaz_0_1G42060 and ATTaz_0_1G59500 and ATTaz_0_1G70150 and ATTaz_0_2G13910 and ATTaz_0_2G29660 and ATTaz_0_2G29860 and ATTaz_0_3G30370 and ATTaz_0_3G46400 and ATTaz_0_4G28460 and AtCg00070 and AtCg00080 and AtCg00220 and AtCg00300 and AtCg00550 and AtCg00560 and AtCg00570 and AtCg00580 and AtCg00690 and AtCg00700

1000. photosystem II, EC 1.10.3.9
   2 H2O, water [chloroplast] + 4 H+, proton [chloroplast] + 4 Photon [chloroplast] + 2 Plastoquinone-9 [chloroplast] + 0.00847227 prot_G00279 [chloroplast] + 0.0043989 prot_G00287 [chloroplast] + 0.00585607 prot_G00307 [chloroplast] + 0.00411388 prot_G00566 [chloroplast] + 0.00354605 prot_G00567 [chloroplast] + 0.00863284 prot_G00585 [chloroplast] + 0.0105903 prot_G00714 [chloroplast] + 0.00334461 prot_G00915 [chloroplast] + 0.00721216 prot_G01119 [chloroplast] + 0.0118793 prot_G01641 [chloroplast] + 0.00340117 prot_G01676 [chloroplast] + 0.00884852 prot_G01678 [chloroplast] + 0.0266649 prot_G01705 [chloroplast] + 0.0170967 prot_G01706 [chloroplast] + 0.00342562 prot_P56779 [chloroplast] + 0.00150243 prot_P56781 [chloroplast] + 0.0025454 prot_P56782 [chloroplast] + 0.00239724 prot_P56790 [chloroplast] + 0.00163125 prot_P60129 [chloroplast] + 0.00139477 prot_P61839 [chloroplast] + 0.00161446 prot_P62095 [chloroplast] + 0.00152104 prot_P62100 [chloroplast] + 0.00138054 prot_P62109 [chloroplast] + 0.00172321 prot_P62113 [chloroplast] → O2, oxygen [chloroplast] + 4 H+, proton [thylakoidLumen] + 2 Plastoquinol-9 [chloroplast]
   Genes: ATTaz_0_CG10050 and ATTaz_0_CG10250 and ATTaz_0_CG10360 and ATTaz_0_CG10860 and ATTaz_0_CG10990 and ATTaz_0_1G42060 and ATTaz_0_1G59500 and ATTaz_0_1G70150 and ATTaz_0_2G13910 and ATTaz_0_2G29660 and ATTaz_0_2G29860 and ATTaz_0_3G30370 and ATTaz_0_3G46400 and ATTaz_0_4G28460 and AtCg00070 and AtCg00080 and AtCg00220 and AtCg00300 and AtCg00550 and AtCg00560 and AtCg00570 and AtCg00580 and AtCg00690 and AtCg00700

1001. photosystem II, EC 1.10.3.9
   2 H2O, water [chloroplast] + 4 H+, proton [chloroplast] + 4 Photon [chloroplast] + 2 Plastoquinone-9 [chloroplast] + 0.00847227 prot_G00279 [chloroplast] + 0.0043989 prot_G00287 [chloroplast] + 0.00585607 prot_G00307 [chloroplast] + 0.00411388 prot_G00566 [chloroplast] + 0.00354605 prot_G00567 [chloroplast] + 0.00863284 prot_G00585 [chloroplast] + 0.0105903 prot_G00714 [chloroplast] + 0.00334461 prot_G00915 [chloroplast] + 0.00721216 prot_G01119 [chloroplast] + 0.0170967 prot_G01604 [chloroplast] + 0.0118793 prot_G01641 [chloroplast] + 0.00884852 prot_G01678 [chloroplast] + 0.00340117 prot_G01683 [chloroplast] + 0.0266649 prot_G01705 [chloroplast] + 0.00342562 prot_P56779 [chloroplast] + 0.00150243 prot_P56781 [chloroplast] + 0.0025454 prot_P56782 [chloroplast] + 0.00239724 prot_P56790 [chloroplast] + 0.00163125 prot_P60129 [chloroplast] + 0.00139477 prot_P61839 [chloroplast] + 0.00161446 prot_P62095 [chloroplast] + 0.00152104 prot_P62100 [chloroplast] + 0.00138054 prot_P62109 [chloroplast] + 0.00172321 prot_P62113 [chloroplast] → O2, oxygen [chloroplast] + 4 H+, proton [thylakoidLumen] + 2 Plastoquinol-9 [chloroplast]
   Genes: ATTaz_0_CG10050 and ATTaz_0_CG10250 and ATTaz_0_CG10360 and ATTaz_0_CG10850 and ATTaz_0_CG11000 and ATTaz_0_1G42060 and ATTaz_0_1G59500 and ATTaz_0_1G70150 and ATTaz_0_2G13910 and ATTaz_0_2G29660 and ATTaz_0_2G29860 and ATTaz_0_3G30370 and ATTaz_0_3G46400 and ATTaz_0_4G28460 and AtCg00070 and AtCg00080 and AtCg00220 and AtCg00300 and AtCg00550 and AtCg00560 and AtCg00570 and AtCg00580 and AtCg00690 and AtCg00700

1002. photosystem II, EC 1.10.3.9
   2 H2O, water [chloroplast] + 4 H+, proton [chloroplast] + 4 Photon [chloroplast] + 2 Plastoquinone-9 [chloroplast] + 0.00847227 prot_G00279 [chloroplast] + 0.0043989 prot_G00287 [chloroplast] + 0.00585607 prot_G00307 [chloroplast] + 0.00411388 prot_G00566 [chloroplast] + 0.00354605 prot_G00567 [chloroplast] + 0.00863284 prot_G00585 [chloroplast] + 0.0105903 prot_G00714 [chloroplast] + 0.00334461 prot_G00915 [chloroplast] + 0.00721216 prot_G01119 [chloroplast] + 0.00340117 prot_G01583 [chloroplast] + 0.0170967 prot_G01597 [chloroplast] + 0.011025 prot_G01648 [chloroplast] + 0.0266649 prot_G01705 [chloroplast] + 0.0114665 prot_G01724 [chloroplast] + 0.00342562 prot_P56779 [chloroplast] + 0.00150243 prot_P56781 [chloroplast] + 0.0025454 prot_P56782 [chloroplast] + 0.00239724 prot_P56790 [chloroplast] + 0.00163125 prot_P60129 [chloroplast] + 0.00139477 prot_P61839 [chloroplast] + 0.00161446 prot_P62095 [chloroplast] + 0.00152104 prot_P62100 [chloroplast] + 0.00138054 prot_P62109 [chloroplast] + 0.00172321 prot_P62113 [chloroplast] → O2, oxygen [chloroplast] + 4 H+, proton [thylakoidLumen] + 2 Plastoquinol-9 [chloroplast]
   Genes: ATTaz_0_CG10190 and ATTaz_0_CG10310 and ATTaz_0_CG10360 and ATTaz_0_CG10560 and ATTaz_0_CG11080 and ATTaz_0_1G42060 and ATTaz_0_1G59500 and ATTaz_0_1G70150 and ATTaz_0_2G13910 and ATTaz_0_2G29660 and ATTaz_0_2G29860 and ATTaz_0_3G30370 and ATTaz_0_3G46400 and ATTaz_0_4G28460 and AtCg00070 and AtCg00080 and AtCg00220 and AtCg00300 and AtCg00550 and AtCg00560 and AtCg00570 and AtCg00580 and AtCg00690 and AtCg00700

1003. photosystem II, EC 1.10.3.9
   2 H2O, water [chloroplast] + 4 H+, proton [chloroplast] + 4 Photon [chloroplast] + 2 Plastoquinone-9 [chloroplast] + 0.00847227 prot_G00279 [chloroplast] + 0.0043989 prot_G00287 [chloroplast] + 0.00585607 prot_G00307 [chloroplast] + 0.00411388 prot_G00566 [chloroplast] + 0.00354605 prot_G00567 [chloroplast] + 0.00863284 prot_G00585 [chloroplast] + 0.0105903 prot_G00714 [chloroplast] + 0.00334461 prot_G00915 [chloroplast] + 0.00721216 prot_G01119 [chloroplast] + 0.00340117 prot_G01626 [chloroplast] + 0.011025 prot_G01648 [chloroplast] + 0.00884852 prot_G01678 [chloroplast] + 0.0266649 prot_G01705 [chloroplast] + 0.0170967 prot_G01706 [chloroplast] + 0.00342562 prot_P56779 [chloroplast] + 0.00150243 prot_P56781 [chloroplast] + 0.0025454 prot_P56782 [chloroplast] + 0.00239724 prot_P56790 [chloroplast] + 0.00163125 prot_P60129 [chloroplast] + 0.00139477 prot_P61839 [chloroplast] + 0.00161446 prot_P62095 [chloroplast] + 0.00152104 prot_P62100 [chloroplast] + 0.00138054 prot_P62109 [chloroplast] + 0.00172321 prot_P62113 [chloroplast] → O2, oxygen [chloroplast] + 4 H+, proton [thylakoidLumen] + 2 Plastoquinol-9 [chloroplast]
   Genes: ATTaz_0_CG10190 and ATTaz_0_CG10250 and ATTaz_0_CG10360 and ATTaz_0_CG10710 and ATTaz_0_CG10990 and ATTaz_0_1G42060 and ATTaz_0_1G59500 and ATTaz_0_1G70150 and ATTaz_0_2G13910 and ATTaz_0_2G29660 and ATTaz_0_2G29860 and ATTaz_0_3G30370 and ATTaz_0_3G46400 and ATTaz_0_4G28460 and AtCg00070 and AtCg00080 and AtCg00220 and AtCg00300 and AtCg00550 and AtCg00560 and AtCg00570 and AtCg00580 and AtCg00690 and AtCg00700

1004. photosystem II, EC 1.10.3.9
   2 H2O, water [chloroplast] + 4 H+, proton [chloroplast] + 4 Photon [chloroplast] + 2 Plastoquinone-9 [chloroplast] + 0.00847227 prot_G00279 [chloroplast] + 0.0043989 prot_G00287 [chloroplast] + 0.00585607 prot_G00307 [chloroplast] + 0.00411388 prot_G00566 [chloroplast] + 0.00354605 prot_G00567 [chloroplast] + 0.00863284 prot_G00585 [chloroplast] + 0.0105903 prot_G00714 [chloroplast] + 0.00334461 prot_G00915 [chloroplast] + 0.00721216 prot_G01119 [chloroplast] + 0.0170967 prot_G01589 [chloroplast] + 0.011025 prot_G01648 [chloroplast] + 0.00884852 prot_G01678 [chloroplast] + 0.00340117 prot_G01683 [chloroplast] + 0.0266649 prot_G01705 [chloroplast] + 0.00342562 prot_P56779 [chloroplast] + 0.00150243 prot_P56781 [chloroplast] + 0.0025454 prot_P56782 [chloroplast] + 0.00239724 prot_P56790 [chloroplast] + 0.00163125 prot_P60129 [chloroplast] + 0.00139477 prot_P61839 [chloroplast] + 0.00161446 prot_P62095 [chloroplast] + 0.00152104 prot_P62100 [chloroplast] + 0.00138054 prot_P62109 [chloroplast] + 0.00172321 prot_P62113 [chloroplast] → O2, oxygen [chloroplast] + 4 H+, proton [thylakoidLumen] + 2 Plastoquinol-9 [chloroplast]
   Genes: ATTaz_0_CG10190 and ATTaz_0_CG10250 and ATTaz_0_CG10360 and ATTaz_0_CG10700 and ATTaz_0_CG11000 and ATTaz_0_1G42060 and ATTaz_0_1G59500 and ATTaz_0_1G70150 and ATTaz_0_2G13910 and ATTaz_0_2G29660 and ATTaz_0_2G29860 and ATTaz_0_3G30370 and ATTaz_0_3G46400 and ATTaz_0_4G28460 and AtCg00070 and AtCg00080 and AtCg00220 and AtCg00300 and AtCg00550 and AtCg00560 and AtCg00570 and AtCg00580 and AtCg00690 and AtCg00700

1005. photosystem II, EC 1.10.3.9
   2 H2O, water [chloroplast] + 4 H+, proton [chloroplast] + 4 Photon [chloroplast] + 2 Plastoquinone-9 [chloroplast] + 0.00847227 prot_G00279 [chloroplast] + 0.0043989 prot_G00287 [chloroplast] + 0.00585607 prot_G00307 [chloroplast] + 0.00411388 prot_G00566 [chloroplast] + 0.00354605 prot_G00567 [chloroplast] + 0.00863284 prot_G00585 [chloroplast] + 0.00334461 prot_G00915 [chloroplast] + 0.00721216 prot_G01119 [chloroplast] + 0.0106272 prot_G01304 [chloroplast] + 0.0170967 prot_G01589 [chloroplast] + 0.011025 prot_G01648 [chloroplast] + 0.00340117 prot_G01683 [chloroplast] + 0.0266649 prot_G01705 [chloroplast] + 0.0114665 prot_G01724 [chloroplast] + 0.00342562 prot_P56779 [chloroplast] + 0.00150243 prot_P56781 [chloroplast] + 0.0025454 prot_P56782 [chloroplast] + 0.00239724 prot_P56790 [chloroplast] + 0.00163125 prot_P60129 [chloroplast] + 0.00139477 prot_P61839 [chloroplast] + 0.00161446 prot_P62095 [chloroplast] + 0.00152104 prot_P62100 [chloroplast] + 0.00138054 prot_P62109 [chloroplast] + 0.00172321 prot_P62113 [chloroplast] → O2, oxygen [chloroplast] + 4 H+, proton [thylakoidLumen] + 2 Plastoquinol-9 [chloroplast]
   Genes: ATTaz_0_CG10190 and ATTaz_0_CG10310 and ATTaz_0_CG10360 and ATTaz_0_CG10700 and ATTaz_0_CG11000 and ATTaz_0_1G42060 and ATTaz_0_1G59500 and ATTaz_0_1G70150 and ATTaz_0_2G13910 and ATTaz_0_2G29660 and ATTaz_0_2G29860 and ATTaz_0_3G30370 and ATTaz_0_4G28460 and ATTaz_0_5G64940 and AtCg00070 and AtCg00080 and AtCg00220 and AtCg00300 and AtCg00550 and AtCg00560 and AtCg00570 and AtCg00580 and AtCg00690 and AtCg00700

1006. photosystem II, EC 1.10.3.9
   2 H2O, water [chloroplast] + 4 H+, proton [chloroplast] + 4 Photon [chloroplast] + 2 Plastoquinone-9 [chloroplast] + 0.00847227 prot_G00279 [chloroplast] + 0.0043989 prot_G00287 [chloroplast] + 0.00585607 prot_G00307 [chloroplast] + 0.00411388 prot_G00566 [chloroplast] + 0.00354605 prot_G00567 [chloroplast] + 0.00863284 prot_G00585 [chloroplast] + 0.0105903 prot_G00714 [chloroplast] + 0.00334461 prot_G00915 [chloroplast] + 0.00721216 prot_G01119 [chloroplast] + 0.00340117 prot_G01583 [chloroplast] + 0.0170967 prot_G01589 [chloroplast] + 0.00884852 prot_G01678 [chloroplast] + 0.0118793 prot_G01703 [chloroplast] + 0.0266649 prot_G01705 [chloroplast] + 0.00342562 prot_P56779 [chloroplast] + 0.00150243 prot_P56781 [chloroplast] + 0.0025454 prot_P56782 [chloroplast] + 0.00239724 prot_P56790 [chloroplast] + 0.00163125 prot_P60129 [chloroplast] + 0.00139477 prot_P61839 [chloroplast] + 0.00161446 prot_P62095 [chloroplast] + 0.00152104 prot_P62100 [chloroplast] + 0.00138054 prot_P62109 [chloroplast] + 0.00172321 prot_P62113 [chloroplast] → O2, oxygen [chloroplast] + 4 H+, proton [thylakoidLumen] + 2 Plastoquinol-9 [chloroplast]
   Genes: ATTaz_0_CG10110 and ATTaz_0_CG10250 and ATTaz_0_CG10360 and ATTaz_0_CG10700 and ATTaz_0_CG11080 and ATTaz_0_1G42060 and ATTaz_0_1G59500 and ATTaz_0_1G70150 and ATTaz_0_2G13910 and ATTaz_0_2G29660 and ATTaz_0_2G29860 and ATTaz_0_3G30370 and ATTaz_0_3G46400 and ATTaz_0_4G28460 and AtCg00070 and AtCg00080 and AtCg00220 and AtCg00300 and AtCg00550 and AtCg00560 and AtCg00570 and AtCg00580 and AtCg00690 and AtCg00700

1007. photosystem II, EC 1.10.3.9
   2 H2O, water [chloroplast] + 4 H+, proton [chloroplast] + 4 Photon [chloroplast] + 2 Plastoquinone-9 [chloroplast] + 0.00847227 prot_G00279 [chloroplast] + 0.0043989 prot_G00287 [chloroplast] + 0.00585607 prot_G00307 [chloroplast] + 0.00411388 prot_G00566 [chloroplast] + 0.00354605 prot_G00567 [chloroplast] + 0.00863284 prot_G00585 [chloroplast] + 0.0105903 prot_G00714 [chloroplast] + 0.00334461 prot_G00915 [chloroplast] + 0.00721216 prot_G01119 [chloroplast] + 0.00340117 prot_G01583 [chloroplast] + 0.0170967 prot_G01589 [chloroplast] + 0.0118793 prot_G01641 [chloroplast] + 0.0266649 prot_G01705 [chloroplast] + 0.0114665 prot_G01724 [chloroplast] + 0.00342562 prot_P56779 [chloroplast] + 0.00150243 prot_P56781 [chloroplast] + 0.0025454 prot_P56782 [chloroplast] + 0.00239724 prot_P56790 [chloroplast] + 0.00163125 prot_P60129 [chloroplast] + 0.00139477 prot_P61839 [chloroplast] + 0.00161446 prot_P62095 [chloroplast] + 0.00152104 prot_P62100 [chloroplast] + 0.00138054 prot_P62109 [chloroplast] + 0.00172321 prot_P62113 [chloroplast] → O2, oxygen [chloroplast] + 4 H+, proton [thylakoidLumen] + 2 Plastoquinol-9 [chloroplast]
   Genes: ATTaz_0_CG10050 and ATTaz_0_CG10310 and ATTaz_0_CG10360 and ATTaz_0_CG10700 and ATTaz_0_CG11080 and ATTaz_0_1G42060 and ATTaz_0_1G59500 and ATTaz_0_1G70150 and ATTaz_0_2G13910 and ATTaz_0_2G29660 and ATTaz_0_2G29860 and ATTaz_0_3G30370 and ATTaz_0_3G46400 and ATTaz_0_4G28460 and AtCg00070 and AtCg00080 and AtCg00220 and AtCg00300 and AtCg00550 and AtCg00560 and AtCg00570 and AtCg00580 and AtCg00690 and AtCg00700